Reactions with no subsystem in Blautia sp. CAG:237 (part 1 of 2)
Subsystem of 1262755.0 (lanl/friendlyNets), a genome-scale metabolic model of Blautia sp. CAG:237. It holds 236 reactions and 159 genes.

1. FACOAL160(ISO) (rxn05250_c0), EC 6.2.1.3
   fa6 + ATP + CoA → AMP + fa6coa + PPi  (cytosol)
   Genes: CDB76302.1 or CDB77979.1

2. DNA replication (rxn13783_c0)
   → DNA replication  (cytosol)
   Genes: ((CDB76378.1 or CDB78417.1) and CDB78339.1 and (CDB76924.1 or CDB78651.1) and CDB78290.1 and (CDB78297.1 or CDB78572.1) and CDB78325.1 and CDB76707.1 and CDB76796.1 and CDB77423.1 and CDB78133.1 and CDB76708.1 and CDB78324.1 and CDB78338.1 and CDB77506.1 and CDB76703.1 and CDB76409.1) or CDB77623.1 or CDB76370.1

3. biomass (bio1)
   0.00719528 Mn2+ + 0.0251172 Phosphatidylglycerol dioctadecanoyl + 0.00309563 Stearoyllipoteichoic acid (n=24), linked, unsubstituted + 0.00309563 Stearoyllipoteichoic acid (n=24), linked, glucose substituted + 0.0251172 Stearoylcardiolipin (B. subtilis) + 0.00309563 Stearoyllipoteichoic acid (n=24), linked, N-acetyl-D-glucosamine + 0.00719528 Ca2+ + 0.00309563 Stearoyllipoteichoic acid (n=24), linked, D-alanine substituted + 0.00719528 Cl- + 0.0116907 dGTP + 0.00719528 S-Adenosyl-L-methionine + 0.409331 Glycine + 0.176189 L-Phenylalanine + RNA transcription + Protein biosynthesis + 0.00719528 Siroheme + 0.161028 L-Proline + 0.00719528 Calomide + 0.00719528 Tetrahydrofolate + 0.00719528 FAD + 0.0544956 L-Tryptophan + 0.0151845 TTP + 0.0424026 GTP + 0.00309563 glycerol teichoic acid (n=45), linked, unsubstituted + 0.11104 L-Tyrosine + 0.186842 L-Threonine + 0.267561 L-Alanine + 0.00719528 Sulfate + 0.0261242 CTP + 0.261005 L-Glutamine + 0.0251172 phosphatidylethanolamine dioctadecanoyl + 41.2914 ATP + 0.00719528 NADP + 0.056954 L-Cysteine + 0.00719528 Fe2+ + 0.00719528 BIOT + 0.193398 L-Arginine + 0.00719528 Heme + 0.00719528 Putrescine + 0.34746 L-Leucine + 0.00719528 UDP-N-acetylglucosamine + 0.00719528 CoA + 0.00719528 ACP + 0.00719528 Spermidine + 0.148326 L-Aspartate + 0.00719528 TPP + 0.00309563 glycerol teichoic acid (n=45), linked, D-ala substituted + 0.00719528 Mg + 0.00309563 Bactoprenyl diphosphate + 0.00719528 NAD + DNA replication + 0.261005 L-Glutamate + 0.00309563 Peptidoglycan polymer (n subunits) + 0.00309563 tcam + 0.0151845 dATP + 0.00719528 FMN + 0.00719528 K+ + 0.216753 L-Serine + 0.00719528 GSH + 0.00719528 Zn2+ + 0.00719528 Menaquinone 8 + 0.307716 L-Valine + 0.148326 L-Asparagine + 41.257 H+ + 0.0819482 L-Histidine + 0.113498 L-Methionine + 0.0116907 dCTP + 0.00719528 Riboflavin + 0.270429 L-Isoleucine + 0.0282247 UTP + 0.00719528 5-Methyltetrahydrofolate + 0.00719528 fe3 + 0.323695 L-Lysine + 0.00719528 10-Formyltetrahydrofolate + 0.00309563 glycerol teichoic acid (n=45), linked, glucose substituted + 0.00719528 Ubiquinone-8 + 0.00719528 Co2+ + 0.00719528 Cu2+ + 0.00719528 Pyridoxal phosphate + 0.00719528 2-Demethylmenaquinone 8 → 0.00719528 apo-ACP + Biomass + 0.00719528 Cobinamide + 41.2498 Phosphate + 0.00719528 Dimethylbenzimidazole + 41.257 ADP + 0.0123825 Peptidoglycan polymer (n-1 subunits) + 45.354 H2O + 0.184897 PPi  (cytosol)

4. Teichoic acid (glucose substituted) export (rxn10195_c0), EC 3.6.3.40
   Prenol-45n teichoic acid-glucose substituted + Peptidoglycan polymer (n-1 subunits) ⇌ glycerol teichoic acid (n=45), linked, glucose substituted + H+ + Undecaprenylphosphate  (cytosol)
   Genes: CDB76258.1 and CDB76259.1

5. Teichoic acid (unsubstituted) export (rxn10194_c0), EC 3.6.3.40
   Prenol-45n teichoic acid + Peptidoglycan polymer (n-1 subunits) ⇌ glycerol teichoic acid (n=45), linked, unsubstituted + H+ + Undecaprenylphosphate  (cytosol)
   Genes: CDB76258.1 and CDB76259.1

6. Teichoic acid (D-alanine substituted) export (rxn10196_c0), EC 3.6.3.40
   Prenol-45n teichoic acid-alanine substituted + Peptidoglycan polymer (n-1 subunits) ⇌ glycerol teichoic acid (n=45), linked, D-ala substituted + H+ + Undecaprenylphosphate  (cytosol)
   Genes: CDB76258.1 and CDB76259.1

7. Peptidoglycan subunit synthesis (rxn10199_c0)
   Undecaprenyl-diphospho-N-acetylmuramoyl--N-acetylglucosamine-L-ala-D-glu-meso-2-6-diaminopimeloyl-D-ala-D-ala + Peptidoglycan polymer (n-1 subunits) ⇌ Bactoprenyl diphosphate + Peptidoglycan polymer (n subunits)  (cytosol)
   Genes: CDB77163.1

8. aminopeptidase (rxn12637_c0), EC 3.4.13.18
   gly-asp-L + H2O ⇌ Glycine + L-Aspartate  (cytosol)
   Genes: CDB78783.1

9. Gly-Phe aminopeptidase (rxn12846_c0), EC 3.4.11.2
   Gly-Phe + H2O ⇌ L-Phenylalanine + Glycine  (cytosol)
   Genes: CDB78783.1

10. aminopeptidase (rxn12641_c0), EC 3.4.13.18
   L-alanylglycine + H2O ⇌ L-Alanine + Glycine  (cytosol)
   Genes: CDB78783.1

11. Gly-Try aminopeptidase (rxn12847_c0), EC 3.4.11.2
   Gly-Tyr + H2O ⇌ L-Tyrosine + Glycine  (cytosol)
   Genes: CDB78783.1

12. aminopeptidase (rxn12646_c0), EC 3.4.13.18
   Gly-Gln + H2O ⇌ Glycine + L-Glutamine  (cytosol)
   Genes: CDB78783.1

13. Gly-Cys aminopeptidase (rxn12844_c0), EC 3.4.11.2
   Gly-Cys + H2O ⇌ Glycine + L-Cysteine  (cytosol)
   Genes: CDB78783.1

14. methionyl aminopeptidase (rxn12634_c0)
   gly-glu-L + H2O ⇌ L-Glutamate + Glycine  (cytosol)
   Genes: CDB78783.1

15. 10-Formyltetrahydrofolate:L-glutamate ligase (ADP-forming) (rxn01210_c0), EC 6.3.2.12, 6.3.2.17
   10-Formyltetrahydrofolate + ATP + L-Glutamate → 10-Formyl-THF-L-glutamate + ADP + Phosphate + H+  (cytosol)
   Genes: (CDB76920.1 or CDB78744.1) and (CDB76920.1 or CDB78744.1)

16. methionyl aminopeptidase (rxn12640_c0)
   ala-L-glu-L + H2O ⇌ L-Glutamate + L-Alanine  (cytosol)
   Genes: CDB78783.1

17. methionyl aminopeptidase (rxn12644_c0)
   ala-L-Thr-L + H2O ⇌ L-Threonine + L-Alanine  (cytosol)
   Genes: CDB78783.1

18. aminopeptidase (rxn12639_c0), EC 3.4.13.18
   Ala-Gln + H2O ⇌ L-Alanine + L-Glutamine  (cytosol)
   Genes: CDB78783.1

19. aminopeptidase (rxn12633_c0), EC 3.4.13.18
   ala-L-asp-L + H2O ⇌ L-Alanine + L-Aspartate  (cytosol)
   Genes: CDB78783.1

20. aminopeptidase (rxn12642_c0), EC 3.4.13.18
   Ala-His + H2O ⇌ L-Alanine + L-Histidine  (cytosol)
   Genes: CDB78783.1

21. methionyl aminopeptidase (rxn12636_c0)
   met-L-ala-L + H2O + H+ ⇌ L-Alanine + L-Methionine  (cytosol)
   Genes: CDB78783.1

22. aminopeptidase (rxn12635_c0), EC 3.4.13.18
   Gly-Met + H2O ⇌ Glycine + L-Methionine  (cytosol)
   Genes: CDB78783.1

23. Gly-Leu aminopeptidase (rxn12845_c0), EC 3.4.11.2
   Gly-Leu + H2O ⇌ Glycine + L-Leucine  (cytosol)
   Genes: CDB78783.1

24. methionyl aminopeptidase (rxn12645_c0)
   gly-asn-L + H2O ⇌ Glycine + L-Asparagine  (cytosol)
   Genes: CDB78783.1

25. Sulfate adenyltransferase (rxn09240_c0)
   GTP + Sulfate + H2O + ATP → GDP + APS + Phosphate + PPi + H+  (cytosol)
   Genes: CDB78010.1 and CDB78009.1

26. Lysophospholipase L1 (2-acylglycerophosphoethanolamine, n-C16:1) (periplasm) (rxn08807_c0), EC 3.1.1.5
   1-Acyl-sn-glycero-3-phosphoethanolamine hexadec-9-enoyl + H2O ⇌ Glycerophosphoethanolamine + hexadecenoate + H+  (cytosol)
   Genes: CDB76362.1 or CDB78778.1

27. Lysophospholipase L2 (2-acylglycerophosphoethanolamine, n-C12:0) (rxn08838_c0), EC 3.1.1.5
   2-Acyl-sn-glycero-3-phosphoethanolamine dodecanoyl + H2O ⇌ H+ + Glycerophosphoethanolamine + ddca  (cytosol)
   Genes: CDB76362.1 or CDB78778.1

28. Lysophospholipase L1 (2-acylglycerophosphoethanolamine, n-C18:1) (periplasm) (rxn08809_c0), EC 3.1.1.5
   L-2-Lysophosphatidylethanolamine + H2O ⇌ H+ + Glycerophosphoethanolamine + octadecenoate  (cytosol)
   Genes: CDB76362.1 or CDB78778.1

29. Lysophospholipase L2 (2-acylglycerophosphoethanolamine, n-C16:0) (rxn08841_c0), EC 3.1.1.5
   2-Acyl-sn-glycero-3-phosphoethanolamine (n-C16:0) + H2O ⇌ Palmitate + H+ + Glycerophosphoethanolamine  (cytosol)
   Genes: CDB76362.1 or CDB78778.1

30. Lysophospholipase L1 (2-acylglycerophosphotidate, n-C16:0) (periplasm) (rxn08799_c0), EC 3.1.1.5
   1-hexadecanoyl-sn-glycerol 3-phosphate + H2O ⇌ 2 H+ + Glycerol-3-phosphate + Palmitate  (cytosol)
   Genes: CDB76362.1 or CDB78778.1

31. isopentadecanoyl-CDPdiacylglycerol:sn-glycerol-3-phosphate 3-phosphatidyltransferase (rxn10262_c0), EC 2.7.8.5
   Glycerol-3-phosphate + CDP-1,2-diisopentadecanoylglycerol ⇌ Diisopentadecanoylphosphatidylglycerophosphate + CMP  (cytosol)
   Genes: CDB78514.1 or CDB76867.1

32. Lysophospholipase L2 (2-acylglycerophosphotidate, n-C12:0) (rxn08817_c0), EC 3.1.1.5
   2-dodecanoyl-sn-glycerol 3-phosphate + H2O ⇌ ddca + 2 H+ + Glycerol-3-phosphate  (cytosol)
   Genes: CDB76362.1 or CDB78778.1

33. Lysophospholipase L1 (2-acylglycerophosphotidate, n-C12:0) (periplasm) (rxn08796_c0), EC 3.1.1.5
   1-dodecanoyl-sn-glycerol 3-phosphate + H2O ⇌ H+ + Glycerol-3-phosphate + ddca  (cytosol)
   Genes: CDB76362.1 or CDB78778.1

34. Lysophospholipase L2 (2-acylglycerophosphotidate, n-C18:1) (rxn08823_c0), EC 3.1.1.5
   2-octadec-11-enoyl-sn-glycerol 3-phosphate + H2O ⇌ octadecenoate + 2 H+ + Glycerol-3-phosphate  (cytosol)
   Genes: CDB76362.1 or CDB78778.1

35. Lysophospholipase L1 (2-acylglycerophosphotidate, n-C18:1) (periplasm) (rxn08802_c0), EC 3.1.1.5
   1-octadec-11-enoyl-sn-glycerol 3-phosphate + H2O ⇌ 2 H+ + Glycerol-3-phosphate + octadecenoate  (cytosol)
   Genes: CDB76362.1 or CDB78778.1

36. anteisopentadecanoyl-CDPdiacylglycerol:sn-glycerol-3-phosphate 3-phosphatidyltransferase (rxn10263_c0), EC 2.7.8.5
   Glycerol-3-phosphate + CDP-1,2-dianteisopentadecanoylglycerol ⇌ Dianteisopentadecanoylphosphatidylglycerophosphate + CMP  (cytosol)
   Genes: CDB78514.1 or CDB76867.1

37. Phosphatidylglycerol synthase (n-C16:0) (rxn09111_c0), EC 2.7.8.5
   CDP-1,2-dihexadecanoylglycerol + Glycerol-3-phosphate ⇌ Phosphatidylglycerophosphate dihexadecanoyl + CMP  (cytosol)
   Genes: CDB78514.1 or CDB76867.1

38. Phosphatidylglycerol synthase (n-C18:1) (rxn09114_c0), EC 2.7.8.5
   CDP-1,2-dioctadec-11-enoylglycerol + Glycerol-3-phosphate ⇌ Phosphatidylglycerophosphate dioctadec-11-enoyl + CMP  (cytosol)
   Genes: CDB78514.1 or CDB76867.1

39. Lysophospholipase L2 (2-acylglycerophosphotidate, n-C18:0) (rxn08822_c0), EC 3.1.1.5
   2-octadecanoyl-sn-glycerol 3-phosphate + H2O ⇌ ocdca + 2 H+ + Glycerol-3-phosphate  (cytosol)
   Genes: CDB76362.1 or CDB78778.1

40. Lysophospholipase L1 (2-acylglycerophosphotidate, n-C18:0) (periplasm) (rxn08801_c0), EC 3.1.1.5
   1-octadecanoyl-sn-glycerol 3-phosphate + H2O ⇌ H+ + Glycerol-3-phosphate + ocdca  (cytosol)
   Genes: CDB76362.1 or CDB78778.1

41. isohexadecanoyl-CDPdiacylglycerol:sn-glycerol-3-phosphate 3-phosphatidyltransferase (rxn10264_c0), EC 2.7.8.5
   Glycerol-3-phosphate + CDP-1,2-diisohexadecanoylglycerol ⇌ Diisohexadecanoylphosphatidylglycerophosphate + CMP  (cytosol)
   Genes: CDB78514.1 or CDB76867.1

42. Lysophospholipase L2 (2-acylglycerophosphotidate, n-C16:1) (rxn08821_c0), EC 3.1.1.5
   2-hexadec-9-enoyl-sn-glycerol 3-phosphate + H2O ⇌ 2 H+ + Glycerol-3-phosphate + hexadecenoate  (cytosol)
   Genes: CDB76362.1 or CDB78778.1

43. glycerol-3-phosphate acyltransferase (C12:0) (rxn08546_c0), EC 2.3.1.15
   Glycerol-3-phosphate + Dodecanoyl-ACP → ACP + 1-dodecanoyl-sn-glycerol 3-phosphate  (cytosol)
   Genes: CDB77574.1 or CDB76957.1

44. acyl-[acyl-carrier-protein] synthetase  (n-C16:1) (rxn08017_c0), EC 6.2.1.20
   ATP + ACP + hexadecenoate → Hexadecenoyl-ACP + PPi + AMP + 2 H+  (cytosol)
   Genes: CDB77574.1 or CDB76957.1

45. laurate-[acyl-carrier-protein] ligase (rxn08020_c0), EC 6.2.1.20
   ATP + ddca + ACP → PPi + AMP + H+ + Dodecanoyl-ACP  (cytosol)
   Genes: CDB77574.1 or CDB76957.1

46. acyl-[acyl-carrier-protein] synthetase  (n-C14:1) (rxn08015_c0), EC 6.2.1.20
   ATP + ACP + tetradecenoate → PPi + AMP + 2 H+ + Tetradecenoyl-ACP  (cytosol)
   Genes: CDB77574.1 or CDB76957.1

47. glycerol-3-phosphate acyltransferase (C14:1) (rxn08548_c0), EC 2.3.1.15
   Tetradecenoyl-ACP + 2 H+ + Glycerol-3-phosphate → ACP + 1-tetradec-7-enoyl-sn-glycerol 3-phosphate  (cytosol)
   Genes: CDB77574.1 or CDB76957.1

48. Lysophospholipase L1 (2-acylglycerophosphotidate, n-C14:1) (periplasm) (rxn08798_c0), EC 3.1.1.5
   1-tetradec-7-enoyl-sn-glycerol 3-phosphate + H2O → tetradecenoate + 2 H+ + Glycerol-3-phosphate  (cytosol)
   Genes: CDB76362.1 or CDB78778.1

49. Phosphatidylglycerol synthase (n-C18:0) (rxn09113_c0), EC 2.7.8.5
   Glycerol-3-phosphate + CDP-1,2-dioctadecanoylglycerol ⇌ Phosphatidylglycerophosphate dioctadecanoyl + CMP  (cytosol)
   Genes: CDB78514.1 or CDB76867.1

50. phosphatidylglycerol phosphate phosphatase (n-C18:0) (rxn09106_c0), EC 3.1.3.27
   H2O + Phosphatidylglycerophosphate dioctadecanoyl → Phosphate + H+ + Phosphatidylglycerol dioctadecanoyl  (cytosol)

51. stearoyl-cardiolipin synthase (rxn10336_c0)
   2 Phosphatidylglycerol dioctadecanoyl → Glycerol + Stearoylcardiolipin (B. subtilis)  (cytosol)

52. Lysophospholipase L2 (2-acylglycerophosphotidate, n-C16:0) (rxn08820_c0), EC 3.1.1.5
   2-hexadecanoyl-sn-glycerol 3-phosphate + H2O ⇌ 2 H+ + Glycerol-3-phosphate + Palmitate  (cytosol)
   Genes: CDB76362.1 or CDB78778.1

53. Phosphatidylglycerol synthase (n-C14:1) (rxn09110_c0), EC 2.7.8.5
   Glycerol-3-phosphate + CDP-1,2-ditetradec-7-enoylglycerol ⇌ Phosphatidylglycerophosphate ditetradec-7-enoyl + CMP  (cytosol)
   Genes: CDB78514.1 or CDB76867.1

54. Lysophospholipase L2 (2-acylglycerophosphotidate, n-C14:0) (rxn08818_c0), EC 3.1.1.5
   2-tetradecanoyl-sn-glycerol 3-phosphate + H2O ⇌ 2 H+ + Glycerol-3-phosphate + Myristic acid  (cytosol)
   Genes: CDB76362.1 or CDB78778.1

55. anteisoheptadecanoyl-CDPdiacylglycerol:sn-glycerol-3-phosphate 3-phosphatidyltransferase (rxn10260_c0), EC 2.7.8.5
   Glycerol-3-phosphate + CDP-1,2-dianteisoheptadecanoylglycerol ⇌ Dianteisoheptadecanoylphosphatidylglycerophosphate + CMP  (cytosol)
   Genes: CDB78514.1 or CDB76867.1

56. Phosphatidylglycerol synthase (n-C14:0) (rxn09109_c0), EC 2.7.8.5
   Glycerol-3-phosphate + CDP-1,2-ditetradecanoylglycerol ⇌ Phosphatidylglycerophosphate ditetradecanoyl + CMP  (cytosol)
   Genes: CDB78514.1 or CDB76867.1

57. isoheptadecanoyl-CDPdiacylglycerol:sn-glycerol-3-phosphate 3-phosphatidyltransferase (rxn10259_c0), EC 2.7.8.5
   Glycerol-3-phosphate + CDP-1,2-diisoheptadecanoylglycerol ⇌ Diisoheptadecanoylphosphatidylglycerophosphate + CMP  (cytosol)
   Genes: CDB78514.1 or CDB76867.1

58. glycerol-3-phosphate acyltransferase (C16:0) (rxn08549_c0), EC 2.3.1.15
   Palmitoyl-ACP + 2 H+ + Glycerol-3-phosphate → ACP + 1-hexadecanoyl-sn-glycerol 3-phosphate  (cytosol)
   Genes: CDB77574.1 or CDB76957.1

59. Lysophospholipase L1 (2-acylglycerophosphotidate, n-C16:1) (periplasm) (rxn08800_c0), EC 3.1.1.5
   1-hexadec-9-enoyl-sn-glycerol 3-phosphate + H2O ⇌ 2 H+ + Glycerol-3-phosphate + hexadecenoate  (cytosol)
   Genes: CDB76362.1 or CDB78778.1

60. isotetradecanoyl-CDPdiacylglycerol:sn-glycerol-3-phosphate 3-phosphatidyltransferase (rxn10261_c0), EC 2.7.8.5
   Glycerol-3-phosphate + CDP-1,2-diisotetradecanoylglycerol ⇌ Diisotetradecanoylphosphatidylglycerophosphate + CMP  (cytosol)
   Genes: CDB78514.1 or CDB76867.1

61. Lysophospholipase L1 (2-acylglycerophosphotidate, n-C14:0) (periplasm) (rxn08797_c0), EC 3.1.1.5
   H2O + 1-tetradecanoyl-sn-glycerol 3-phosphate ⇌ H+ + Glycerol-3-phosphate + Myristic acid  (cytosol)
   Genes: CDB76362.1 or CDB78778.1

62. Phosphatidylglycerol synthase (n-C12:0) (rxn09108_c0), EC 2.7.8.5
   Glycerol-3-phosphate + CDP-1,2-didodecanoylglycerol ⇌ Phosphatidylglycerophosphate didodecanoyl + CMP  (cytosol)
   Genes: CDB78514.1 or CDB76867.1

63. Phosphatidylglycerol synthase (n-C16:1) (rxn09112_c0), EC 2.7.8.5
   Glycerol-3-phosphate + CDP-1,2-dihexadec-9-enoylglycerol ⇌ Phosphatidylglycerophosphate dihexadec-9-enoyl + CMP  (cytosol)
   Genes: CDB78514.1 or CDB76867.1

64. Lysophospholipase L2 (2-acylglycerophosphoethanolamine, n-C14:0) (rxn08839_c0), EC 3.1.1.5
   2-Acyl-sn-glycero-3-phosphoethanolamine tetradecanoyl + H2O ⇌ Myristic acid + H+ + Glycerophosphoethanolamine  (cytosol)
   Genes: CDB76362.1 or CDB78778.1

65. Lysophospholipase L2 (2-acylglycerophosphoethanolamine, n-C18:1) (rxn08844_c0), EC 3.1.1.5
   2-Acyl-sn-glycero-3-phosphoethanolamine octadec-11-enoyl + H2O ⇌ H+ + Glycerophosphoethanolamine + octadecenoate  (cytosol)
   Genes: CDB76362.1 or CDB78778.1

66. Lysophospholipase L2 (2-acylglycerophosphoethanolamine, n-C18:0) (rxn08843_c0), EC 3.1.1.5
   2-Acyl-sn-glycero-3-phosphoethanolamine (n-C18:0) + H2O ⇌ H+ + Glycerophosphoethanolamine + ocdca  (cytosol)
   Genes: CDB76362.1 or CDB78778.1

67. Lysophospholipase L1 (2-acylglycerophosphoethanolamine, n-C14:0) (periplasm) (rxn08804_c0), EC 3.1.1.5
   1-Acyl-sn-glycero-3-phosphoethanolamine tetradecanoyl + H2O ⇌ H+ + Glycerophosphoethanolamine + Myristic acid  (cytosol)
   Genes: CDB76362.1 or CDB78778.1

68. Lysophospholipase L1 (2-acylglycerophosphoethanolamine, n-C12:0) (periplasm) (rxn08803_c0), EC 3.1.1.5
   1-Acyl-sn-glycero-3-phosphoethanolamine dodecanoyl + H2O ⇌ H+ + Glycerophosphoethanolamine + ddca  (cytosol)
   Genes: CDB76362.1 or CDB78778.1

69. Lysophospholipase L1 (2-acylglycerophosphoethanolamine, n-C16:0) (periplasm) (rxn08806_c0), EC 3.1.1.5
   1-Acyl-sn-glycero-3-phosphoethanolamine hexadecanoyl + H2O ⇌ H+ + Palmitate + Glycerophosphoethanolamine  (cytosol)
   Genes: CDB76362.1 or CDB78778.1

70. Lysophospholipase L1 (2-acylglycerophosphoglycerol, n-C16:0) (periplasm) (rxn08813_c0), EC 3.1.1.5
   1-Acyl-sn-glycero-3-phosphoglycerol hexadecanoyl + H2O ⇌ H+ + Palmitate + Glycerophosphoglycerol  (cytosol)
   Genes: CDB76362.1 or CDB78778.1

71. Lysophospholipase L2 (2-acylglycerophosphoglycerol, n-C16:0) (rxn08848_c0), EC 3.1.1.5
   2-Acyl-sn-glycero-3-phosphoglycerol hexadecanoyl + H2O ⇌ H+ + Palmitate + Glycerophosphoglycerol  (cytosol)
   Genes: CDB76362.1 or CDB78778.1

72. Lysophospholipase L1 (2-acylglycerophosphoglycerol, n-C16:1) (periplasm) (rxn08814_c0), EC 3.1.1.5
   1-Acyl-sn-glycero-3-phosphoglycerol hexadec-9-enoyl + H2O ⇌ Glycerophosphoglycerol + H+ + hexadecenoate  (cytosol)
   Genes: CDB76362.1 or CDB78778.1

73. Lysophospholipase L2 (2-acylglycerophosphoglycerol, n-C12:0) (rxn08845_c0), EC 3.1.1.5
   2-Acyl-sn-glycero-3-phosphoglycerol dodecanoyl + H2O ⇌ H+ + ddca + Glycerophosphoglycerol  (cytosol)
   Genes: CDB76362.1 or CDB78778.1

74. Lysophospholipase L1 (2-acylglycerophosphoglycerol, n-C12:0) (periplasm) (rxn08810_c0), EC 3.1.1.5
   1-Acyl-sn-glycero-3-phosphoglycerol dodecanoyl + H2O ⇌ H+ + ddca + Glycerophosphoglycerol  (cytosol)
   Genes: CDB76362.1 or CDB78778.1

75. Lysophospholipase L1 (2-acylglycerophosphoglycerol, n-C18:0) (periplasm) (rxn08815_c0), EC 3.1.1.5
   1-Acyl-sn-glycero-3-phosphoglycerol octadecanoyl + H2O ⇌ H+ + ocdca + Glycerophosphoglycerol  (cytosol)
   Genes: CDB76362.1 or CDB78778.1

76. Lysophospholipase L2 (2-acylglycerophosphoglycerol, n-C18:0) (rxn08850_c0), EC 3.1.1.5
   2-Acyl-sn-glycero-3-phosphoglycerol octadecanoyl + H2O ⇌ H+ + ocdca + Glycerophosphoglycerol  (cytosol)
   Genes: CDB76362.1 or CDB78778.1

77. Lysophospholipase L1 (2-acylglycerophosphoglycerol, n-C14:1) (periplasm) (rxn08812_c0), EC 3.1.1.5
   1-Acyl-sn-glycero-3-phosphoglycerol tetradec-7-enoyl + H2O ⇌ H+ + Glycerophosphoglycerol + tetradecenoate  (cytosol)
   Genes: CDB76362.1 or CDB78778.1

78. Lysophospholipase L2 (2-acylglycerophosphoglycerol, n-C14:0) (rxn08846_c0), EC 3.1.1.5
   2-Acyl-sn-glycero-3-phosphoglycerol tetradecanoyl + H2O ⇌ H+ + Glycerophosphoglycerol + Myristic acid  (cytosol)
   Genes: CDB76362.1 or CDB78778.1

79. Lysophospholipase L2 (2-acylglycerophosphoglycerol, n-C18:1) (rxn08851_c0), EC 3.1.1.5
   2-Acyl-sn-glycero-3-phosphoglycerol octadec-11-enoyl + H2O ⇌ H+ + Glycerophosphoglycerol + octadecenoate  (cytosol)
   Genes: CDB76362.1 or CDB78778.1

80. Lysophospholipase L1 (2-acylglycerophosphoglycerol, n-C14:0) (periplasm) (rxn08811_c0), EC 3.1.1.5
   1-Acyl-sn-glycero-3-phosphoglycerol tetradecanoyl + H2O ⇌ H+ + Glycerophosphoglycerol + Myristic acid  (cytosol)
   Genes: CDB76362.1 or CDB78778.1

81. Lysophospholipase L1 (2-acylglycerophosphoglycerol, n-C18:1) (periplasm) (rxn08816_c0), EC 3.1.1.5
   1-Acyl-sn-glycero-3-phosphoglycerol octadec-11-enoyl + H2O ⇌ H+ + Glycerophosphoglycerol + octadecenoate  (cytosol)
   Genes: CDB76362.1 or CDB78778.1

82. Lysophospholipase L2 (2-acylglycerophosphoglycerol, n-C16:1) (rxn08849_c0), EC 3.1.1.5
   2-Acyl-sn-glycero-3-phosphoglycerol hexadec-9-enoyl + H2O ⇌ H+ + Glycerophosphoglycerol + hexadecenoate  (cytosol)
   Genes: CDB76362.1 or CDB78778.1

83. fatty-acid--CoA ligase (hexadecenoate), peroxisomal (rxn09450_c0)
   ATP + CoA + hexadecenoate → Hexadecenoyl-CoA + PPi + AMP  (cytosol)
   Genes: CDB76302.1 or CDB77979.1

84. Lysophospholipase L2 (2-acylglycerophosphoethanolamine, n-C16:1) (rxn08842_c0), EC 3.1.1.5
   2-Acyl-sn-glycero-3-phosphoethanolamine hexadec-9-enoyl + H2O ⇌ H+ + Glycerophosphoethanolamine + hexadecenoate  (cytosol)
   Genes: CDB76362.1 or CDB78778.1

85. Lysophospholipase L1 (2-acylglycerophosphoethanolamine, n-C14:1) (periplasm) (rxn08805_c0), EC 3.1.1.5
   1-Acyl-sn-glycero-3-phosphoethanolamine tetradec-7-enoyl + H2O ⇌ H+ + Glycerophosphoethanolamine + tetradecenoate  (cytosol)
   Genes: CDB76362.1 or CDB78778.1

86. fatty-acid--CoA ligase (octadecenoate) (rxn09448_c0)
   ATP + CoA + octadecenoate → Octadecenoyl-CoA + PPi + AMP  (cytosol)
   Genes: CDB76302.1 or CDB77979.1

87. 1-tetradecanoyl-sn-glycerol 3-phosphate O-acyltransferase (n-C14:0) (rxn08084_c0), EC 2.3.1.51
   Myristoyl-ACP + 1-tetradecanoyl-sn-glycerol 3-phosphate + H+ → ACP + 1,2-ditetradecanoyl-sn-glycerol 3-phosphate  (cytosol)
   Genes: CDB76710.1 or CDB77766.1

88. CDP-diacylglycerol synthetase (n-C14:0) (rxn08307_c0), EC 2.7.7.41
   CTP + 1,2-ditetradecanoyl-sn-glycerol 3-phosphate → PPi + H+ + CDP-1,2-ditetradecanoylglycerol  (cytosol)
   Genes: CDB77630.1

89. Phosphatidylserine syntase (n-C14:0) (rxn09206_c0), EC 2.7.8.8
   CDP-1,2-ditetradecanoylglycerol + L-Serine → phosphatidylserine ditetradecanoyl + CMP + 2 H+  (cytosol)
   Genes: CDB78197.1

90. Phosphatidylserine decarboxylase (n-C14:0) (rxn09198_c0), EC 4.1.1.65
   2 H+ + phosphatidylserine ditetradecanoyl → phosphatidylethanolamine ditetradecanoyl + CO2  (cytosol)
   Genes: CDB78198.1

91. 12-methyl-3-hydroxy-tetra-decanoyl-ACP hydro-lyase (rxn05377_c0), EC 4.2.1.0
   12-methyl-3-hydroxy-tetra-decanoyl-ACP ⇌ 12-methyl-trans-tetra-dec-2-enoyl-ACP + H2O  (cytosol)
   Genes: CDB77568.1

92. Lactose galactohydrolase (rxn00816_c0), EC 3.2.1.108, 3.2.1.23
   LACT + H2O ⇌ D-Glucose + Galactose  (cytosol)
   Genes: CDB77825.1 or CDB76499.1 or CDB76713.1 or CDB76500.1

93. Maltodextrin glucosidase (maltotetraose) (rxn08933_c0)
   H2O + Maltotetraose ⇌ D-Glucose + Amylotriose  (cytosol)
   Genes: CDB78397.1

94. Maltodextrin glucosidase (maltoheptaose) (rxn08936_c0)
   Maltoheptaose + H2O ⇌ D-Glucose + Maltohexaose  (cytosol)
   Genes: CDB78397.1

95. Amylomaltase (maltohexaose) (rxn08129_c0), EC 2.4.1.25
   Maltose + Maltohexaose ⇌ D-Glucose + Maltoheptaose  (cytosol)
   Genes: CDB76363.1 or CDB77131.1

96. Maltodextrin phosphorylase (maltohexaose) (rxn08942_c0)
   Phosphate + Maltohexaose ⇌ Glucose-1-phosphate + Maltopentaose  (cytosol)
   Genes: CDB77762.1 or CDB77761.1 or CDB78719.1

97. Maltodextrin phosphorylase (maltopentaose) (rxn08941_c0)
   Maltopentaose + Phosphate ⇌ Glucose-1-phosphate + Maltotetraose  (cytosol)
   Genes: CDB77762.1 or CDB77761.1 or CDB78719.1

98. 1,4-alpha-glucan-branching enzyme (rxn05740_c0)
   Phosphate + Glycogen ⇌ Glucose-1-phosphate + glycogen(n-1)  (cytosol)
   Genes: CDB77762.1 or CDB77761.1 or CDB78719.1

99. glycogen synthase (ADPGlc) (rxn08615_c0), EC 2.4.1.21
   glycogen(n-1) + ADPglucose ⇌ Glycogen + ADP  (cytosol)
   Genes: CDB76983.1

100. diacylglycerol kinase (n-C14:1) (rxn08296_c0), EC 2.7.1.107
   1,2-Diacyl-sn-glycerol ditetradec-7-enoyl + ATP → 1,2-ditetradec-7-enoyl-sn-glycerol 3-phosphate + ADP  (cytosol)
   Genes: CDB77668.1

101. CDP-diacylglycerol synthetase (n-C14:1) (rxn08308_c0), EC 2.7.7.41
   CTP + 1,2-ditetradec-7-enoyl-sn-glycerol 3-phosphate → CDP-1,2-ditetradec-7-enoylglycerol + PPi + H+  (cytosol)
   Genes: CDB77630.1

102. Phosphatidylserine syntase (n-C14:1) (rxn09207_c0), EC 2.7.8.8
   L-Serine + CDP-1,2-ditetradec-7-enoylglycerol → CMP + 2 H+ + phosphatidylserine ditetradec-7-enoyl  (cytosol)
   Genes: CDB78197.1

103. Phosphatidylserine decarboxylase (n-C14:1) (rxn09199_c0), EC 4.1.1.65
   phosphatidylserine ditetradec-7-enoyl + 2 H+ → phosphatidylethanolamine ditetradec-7-enoyl + CO2  (cytosol)
   Genes: CDB78198.1

104. anteisoheptadecanoyl-Diacylglycerol kinase (rxn10254_c0), EC 2.7.1.107
   1,2-Dianteisoheptadecanoyl-sn-glycerol + ATP ⇌ 1,2-dianteisoheptadecanoyl-sn-glycerol 3-phosphate + ADP  (cytosol)
   Genes: CDB77668.1

105. anteisoheptadecanoyl-phosphatidate cytidylyltransferase (rxn10221_c0), EC 2.7.7.41
   CTP + 1,2-dianteisoheptadecanoyl-sn-glycerol 3-phosphate → PPi + H+ + CDP-1,2-dianteisoheptadecanoylglycerol  (cytosol)
   Genes: CDB77630.1

106. anteisoheptadecanoyl-CDPdiacylglycerol-serine O-phosphatidyltransferase (rxn10227_c0), EC 2.7.8.8
   CDP-1,2-dianteisoheptadecanoylglycerol + L-Serine → Dianteisoheptadecanoylphosphatidylserine + CMP + 2 H+  (cytosol)
   Genes: CDB78197.1

107. anteisoheptadecanoyl-phosphatidylserine decarboxylase (rxn10233_c0), EC 4.1.1.65
   2 H+ + Dianteisoheptadecanoylphosphatidylserine → Dianteisoheptadecanoylphosphatidylethanolamine + CO2  (cytosol)
   Genes: CDB78198.1

108. O3-acetyl-L-serine:thiosulfate 2-amino-2-carboxyethyltransferase (reducing, L-cysteine-forming) (rxn05733_c0), EC 2.5.1.47, 2.5.1.49
   H2S2O3 + O-Acetyl-L-serine + trdrd → Acetate + Sulfite + H+ + L-Cysteine + trdox  (cytosol)
   Genes: CDB77990.1

109. TECA4S (rxn10197_c0)
   30 UDP-N-acetyl-D-galactosamine + H2O + 30 UDP-glucose ⇌ tcam + 30 UDP + 30 H+ + 30 UMP  (cytosol)
   Genes: CDB77915.1 or CDB77917.1

110. 7-methyl-3-hydroxy-octanoyl-ACP hydro-lyase (rxn05390_c0), EC 4.2.1.0
   7-methyl-3-hydroxy-octanoyl-ACP ⇌ 7-methyl-trans-oct-2-enoyl-ACP + H2O  (cytosol)
   Genes: CDB77568.1

111. UTP:pyruvate 2-O-phosphotransferase (rxn00460_c0), EC 2.7.1.40
   UTP + Pyruvate → UDP + Phosphoenolpyruvate + H+  (cytosol)
   Genes: CDB77601.1

112. NAD kinase (dTTP) (rxn10060_c0), EC 2.7.1.23
   TTP + NAD → dTDP + NADP + H+  (cytosol)
   Genes: CDB76978.1